Streptomycin biosynthesis in Prevotella melaninogenica
Subsystem of 28132.5 (emmamglass/PATHGENN), a genome-scale metabolic model of Prevotella melaninogenica. It holds 7 reactions and 10 genes.
The model file names no subsystems; reactions are grouped by the subsystem or pathway that their identifiers have in BiGG, VMH, KEGG or MetaCyc, so a group may be only a fragment of its pathway.
Identifiers like xyl:ET495_09035 are KEGG genes, often of other species, which seem to stand in for this genome's matching genes.

1. Dttp:Alpha-D-Glucose-1-Phosphate Thymidylyltransferase (rxn33715_c), EC 2.7.7.24
   Glucose-1-phosphate + TTP <=> PPi + dTDPglucose  (cytosol)
   Genes: xyl:ET495_09035 or pmz:HMPREF0659_A5611

2. Dtdp-Glucose 4,6-Dehydratase (rxn33182_c), EC 4.2.1.46
   dTDPglucose => H2O + dTDP-4-oxo-6-deoxy-D-glucose  (cytosol)
   Genes: pmz:HMPREF0659_A6853

3. dTDP-4-dehydro-6-deoxy-D-glucose 3,5-epimerase (rxn02000_c), EC 5.1.3.13
   dTDP-4-oxo-6-deoxy-D-glucose <=> dTDP-4-oxo-L-rhamnose  (cytosol)
   Genes: pmz:HMPREF0659_A6653 or lib:E4T55_12895

4. Dtdp-4-Dehydrorhamnose Reductase (rxn32259_c), EC 1.1.1.133
   dTDP-4-oxo-L-rhamnose + NADPH + H+ <=> dTDP-rhamnose + NADP  (cytosol)
   Genes: pmz:HMPREF0659_A5919

5. myo-Inositol:NAD+ 2-oxidoreductase (rxn00879_c), EC 1.1.1.18
   NAD + L-Inositol <=> 2-Inosose + NADH + H+  (cytosol)
   Genes: ipo:Ilyop_2125

6. 1D-myo-inositol-3-phosphate lyase (isomerizing) (rxn38174_c), EC 5.5.1.4
   6-O-phosphonato-alpha-D-glucopyranose => Inositol 3-phosphate  (cytosol)
   Genes: pmz:HMPREF0659_A6914

7. Hexokinase (rxn34232_c), EC 2.7.1.1, 2.7.1.2
   ATP + D-Glucose <=> ADP + H+ + D-glucose-6-phosphate  (cytosol)
   Genes: pmz:HMPREF0659_A5916 or myl:C3E77_01360

Genes: xyl:ET495_09035, pmz:HMPREF0659_A5611, pmz:HMPREF0659_A5919, ipo:Ilyop_2125, pmz:HMPREF0659_A6653, lib:E4T55_12895, pmz:HMPREF0659_A6914, pmz:HMPREF0659_A5916, myl:C3E77_01360, pmz:HMPREF0659_A6853